Model Exported from COBRA Toolbox (Ampholyt/ppa-yli-comparison): Ubiquinone and other terpenoid-quinone biosynthesis
Organism: Yarrowia lipolytica CLIB122
9 reactions and 8 genes.

1. NO NAME (R0940), EC 2.5.1.39
   4-Hydroxybenzoate + all-trans-Hexaprenyl diphosphate → Diphosphate + 3-Hexaprenyl-4-hydroxybenzoate  (mitochondrion)
   Genes: YALI0F05610g

2. NO NAME (R1479), EC 2.4.1.109
   0.5 Oxygen + 3-Hexaprenyl-4-hydroxybenzoate → 3-Hexaprenyl-4,5-dihydroxybenzoate  (mitochondrion)
   Genes: YALI0C23364g or YALI0E05929g or YALI0E15081g

3. S-adenosyl-L-methionine:3-hexaprenyl-4,5-dihydroxylate O-methyltransferase (R0942), EC 2.1.1.114
   S-Adenosyl-L-methionine + 3-Hexaprenyl-4,5-dihydroxybenzoate → H+ + S-Adenosyl-L-homocysteine + 3-Hexaprenyl-4-hydroxy-5-methoxybenzoate  (mitochondrion)
   Genes: YALI0B15884g

4. NO NAME (R0943)
   H+ + 3-Hexaprenyl-4-hydroxy-5-methoxybenzoate → CO2 + 2-Hexaprenyl-6-methoxyphenol  (mitochondrion)

5. NO NAME (R0944)
   Oxygen + 2-Hexaprenyl-6-methoxyphenol → H2O + 2-Hexaprenyl-6-methoxy-1,4-benzoquinone  (mitochondrion)
   Genes: YALI0A09042g

6. NO NAME (R0945)
   S-Adenosyl-L-methionine + 2-Hexaprenyl-6-methoxy-1,4-benzoquinone → H+ + S-Adenosyl-L-homocysteine + 2-Hexaprenyl-3-methyl-6-methoxy-1,4-benzoquinone  (mitochondrion)
   Genes: YALI0C18205g

7. NO NAME (R0946)
   H+ + NADPH + Oxygen + 2-Hexaprenyl-3-methyl-6-methoxy-1,4-benzoquinone → H2O + NADP+ + 2-Hexaprenyl-3-methyl-5-hydroxy-6-methoxy-1,4-benzoquinone  (mitochondrion)
   Genes: YALI0E15224g

8. S-adenosyl-L-methionine:2-hexaprenyl-3-methyl-5-hydroxy-6-methoxy-1,4-benzoquinone 3-O-methyltransferase (R0947), EC 2.1.1.114
   S-Adenosyl-L-methionine + 2-Hexaprenyl-3-methyl-5-hydroxy-6-methoxy-1,4-benzoquinone → H+ + Ubiquinone-6 + S-Adenosyl-L-homocysteine  (mitochondrion)
   Genes: YALI0B15884g

9. NO NAME (R0941)
   0.5 Oxygen + 3-Hexaprenyl-4-hydroxybenzoate → 3-Hexaprenyl-4,5-dihydroxybenzoate  (cytoplasm)

Genes: YALI0F05610g, YALI0B15884g, YALI0A09042g, YALI0C18205g, YALI0E15224g, YALI0C23364g, YALI0E05929g, YALI0E15081g